A KEGG organism pathway
Organism: Fusobacterium mortiferum (Prokaryotes > Bacteria > Fusobacteriota > Fusobacterium)
Genes are placed on KEGG's reference pathway by orthology. The organism may not use every step.

## Reactions
- Nitrite => Ammonia. Ammonia + 2 H2O + 6 Oxidized ferredoxin <=> Nitrite + 6 Reduced ferredoxin + 6 H+ (R00790, EC 1.7.7.1). Catalysed by ferredoxin-nitrite reductase: C4N19_08735.

The pathway described above: Nitrogen cycle - Fusobacterium mortiferum
KEGG pathway fmo01310
Class: Pathway map

This map is essentially the same as map00910 Nitrogen metabolism, but an emphasis here is how chemical compounds are transformed as a biogeochemical cycle and how different microorganisms are involved in specific transformation processes represented by KEGG module M numbers. They include: nitrogen fixation of converting atmospheric nitrogen to ammonia by diazotrophs, such as Rhizobium and Klebsiella, nitrification or oxidation of ammonia to nitrite and nitrate by denitrifying bacteria, such as Nitrosospira, denitrification or reduction of nitrate ultimately to molecular nitrogen by denitrifying bacteria, such as Pseudomonas, dissimilatory nitrate reduction from nitrate to ammonia by many bacteria including Enterobacteria, and annamox or anaerobic ammonium oxidation for conversion of nitrite and ammonium ion directly to molecular nitrogen by certain Planctomycetota. In the nitrogen cycle, eukaryotes are involved only in the energy-consuming assimilatory nitrate reduction. More details of organism groups responsible for each transformation step can be viewed from Taxonomy mapping.
